ethanolamine utilization in an organism or community that the file does not name
Subsystem of SRR22360824_bin.10 (ParkinsonLab/Chicken_microbiome), a genome-scale metabolic model of an organism or community that the file does not name. It holds 19 reactions and 2 genes.

1. Ethanol:NAD+ oxidoreductase (rxn00543_c0), EC 1.1.1.1
   NAD + Ethanol <=> H+ + Acetaldehyde + NADH  (cytosol)
   Genes: k141_84490_4782_3652
   KEGG R00754; MetaNetX MNXR95725

2. acetaldehyde:NAD+ oxidoreductase (CoA-acetylating) (rxn00171_c0), EC 1.2.1.10
   NAD + CoA + Acetaldehyde <=> H+ + NADH + Acetyl-CoA  (cytosol)
   Genes: k141_176568_4918_5790
   KEGG R00228; MetaNetX MNXR95210

3. Glycerol:NAD+ oxidoreductase (rxn00763_c0), EC 1.1.1.1
   NAD + Glycerol <=> H+ + NADH + D-Glyceraldehyde  (cytosol)
   Genes: k141_84490_4782_3652
   KEGG R01036; MetaNetX MNXR95709

4. butanal:NAD+ oxidoreductase (CoA-acylating) (rxn00869_c0), EC 1.2.1.10
   NAD + CoA + Butanal <=> H+ + NADH + Butyryl-CoA  (cytosol)
   Genes: k141_176568_4918_5790
   KEGG R01172; MetaNetX MNXR96320

5. Retinol:NAD+ oxidoreductase (rxn01530_c0), EC 1.1.1.1
   NAD + Retinol <=> H+ + NADH + Retinal  (cytosol)
   Genes: k141_84490_4782_3652
   KEGG R02124; MetaNetX MNXR103439

6. Propane-1,3-diol:NAD+ 1-oxidoreductase (rxn01710_c0), EC 1.1.1.1
   H+ + NADH + Propanal <=> NAD + Optal  (cytosol)
   Genes: k141_84490_4782_3652
   KEGG R02377; MetaNetX MNXR95727

7. Phenylethylalcohol:NAD+ oxidoreductase (rxn01902_c0), EC 1.1.1.1
   NAD + 2-phenylethanol <=> H+ + NADH + alpha-Tolualdehyde  (cytosol)
   Genes: k141_84490_4782_3652
   KEGG R02611; MetaNetX MNXR95722

8. 4-Hydroxyphenylethanol:NAD+ oxidoreductase (rxn02996_c0), EC 1.1.1.1
   NAD + Tyrosol <=> H+ + NADH + 4-Hydroxyphenylacetaldehyde  (cytosol)
   Genes: k141_84490_4782_3652
   KEGG R04304; MetaNetX MNXR108795

9. rxn03282 (rxn03282_c0), EC 1.1.1.1
   NAD + 5beta-Cholestane-3alpha,7alpha,26-triol <=> H+ + NADH + 3alpha,7alpha-Dihydroxy-5beta-cholestan-26-al  (cytosol)
   Genes: k141_84490_4782_3652
   KEGG R04805; MetaNetX MNXR109129

10. 3,4-Dihydroxyphenylethyleneglycol:NAD+ oxidoreductase (rxn03333_c0), EC 1.1.1.1
   NAD + 3,4-Dihydroxyphenylethyleneglycol <=> H+ + NADH + 3,4-Dihydroxymandelaldehyde  (cytosol)
   Genes: k141_84490_4782_3652
   KEGG R04880; MetaNetX MNXR94833

11. 3-Methylbutanol:NAD(P) oxidoreductase (rxn03955_c0), EC 1.1.1.1
   NAD + Isoamyl alcohol <=> H+ + NADH + 3-Methylbutanal  (cytosol)
   Genes: k141_84490_4782_3652
   MetaNetX MNXR95720

12. 1-hydroxymethylnaphthalene:NAD+ oxidoreductase (rxn04726_c0), EC 1.1.1.1
   NAD + 1-Naphthalenemethanol <=> H+ + NADH + 1-Naphthaldehyde  (cytosol)
   Genes: k141_84490_4782_3652
   KEGG R06917; MetaNetX MNXR110642

13. (2-naphthyl)methanol:NAD+ oxidoreductase (rxn04736_c0), EC 1.1.1.1
   NAD + (2-Naphthyl)methanol <=> H+ + NADH + 2-Naphthaldehyde  (cytosol)
   Genes: k141_84490_4782_3652
   KEGG R06927; MetaNetX MNXR110652

14. Trichloroethanol:NAD+ oxidoreductase (rxn04908_c0), EC 1.1.1.1
   H+ + NADH + Chloral hydrate => H2O + NAD + Trichloroethanol  (cytosol)
   Genes: k141_84490_4782_3652
   KEGG R07105; MetaNetX MNXR110813

15. alcophosphamide:NAD+ oxidoreductase (rxn11809_c0), EC 1.1.1.1
   H+ + NADH + Aldophosphamide <=> NAD + Alcophosphamide  (cytosol)
   Genes: k141_84490_4782_3652
   KEGG R08281; MetaNetX MNXR111836

16. 2-phenyl-1,3-propanediol monocarbamate:NAD+ oxidoreductase (rxn11834_c0), EC 1.1.1.1
   NAD + 2-Phenyl-1,3-propanediol monocarbamate <=> H+ + NADH + 3-Carbamoyl-2-phenylpropionaldehyde  (cytosol)
   Genes: k141_84490_4782_3652
   KEGG R08306; MetaNetX MNXR111858

17. 4-hydroxy-5-phenyltetrahydro-1,3-oxazin-2-one:NAD+ oxidoreductase (rxn11838_c0), EC 1.1.1.1
   NAD + 4-Hydroxy-5-phenyltetrahydro-1,3-oxazin-2-one <=> H+ + NADH + 5-Phenyl-1,3-oxazinane-2,4-dione  (cytosol)
   Genes: k141_84490_4782_3652
   KEGG R08310; MetaNetX MNXR111862

18. trans-3-Chloro-2-propene-1-ol:NAD+ oxidoreductase (rxn14054_c0), EC 1.1.1.1
   NAD + trans-3-Chloro-2-propene-1-ol <=> H+ + NADH + 3-Chloroallyl aldehyde  (cytosol)
   Genes: k141_84490_4782_3652
   KEGG R05233; MetaNetX MNXR109409

19. cis-3-Chloro-2-propene-1-ol:NAD+ oxidoreductase (rxn14089_c0), EC 1.1.1.1
   NAD + cis-3-Chloro-2-propene-1-ol <=> H+ + NADH + cis-3-Chloroallyl aldehyde  (cytosol)
   Genes: k141_84490_4782_3652
   KEGG R05234; MetaNetX MNXR109410